A KEGG organism pathway
Organism: Salmonella sp. SSDFZ69 (Prokaryotes > Bacteria > Enterobacteria > Salmonella) (part 5 of 9)
Derived from the reference map by orthology, which does not show that the pathway is active here.

Reaction sequence 66:
1. 3-Phospho-D-glycerate <=> 3-Phosphonooxypyruvate. 3-Phospho-D-glycerate + NAD+ <=> 3-Phosphonooxypyruvate + NADH + H+ (R01513, EC 1.1.1.95). Catalysed by D-3-phosphoglycerate dehydrogenase / 2-oxoglutarate reductase: EOS98_04085.
2. 3-Phosphonooxypyruvate <=> O-Phospho-L-serine. O-Phospho-L-serine + 2-Oxoglutarate <=> 3-Phosphonooxypyruvate + L-Glutamate (R04173, EC 2.6.1.52). Catalysed by phosphoserine aminotransferase: serC.
3. O-Phospho-L-serine <=> L-Serine. O-Phospho-L-serine + H2O <=> L-Serine + Orthophosphate (R00582, EC 3.1.3.3). Catalysed by phosphoserine phosphatase: EOS98_19355.

Reaction sequence 67:
1. Chorismate <=> Prephenate (R01715, EC 5.4.99.5). Catalysed by chorismate mutase: EOS98_13150; chorismate mutase / prephenate dehydratase: EOS98_05855; chorismate mutase / prephenate dehydrogenase: EOS98_05845.
2. Prephenate <=> Phenylpyruvate. Prephenate <=> Phenylpyruvate + H2O + CO2 (R01373, EC 4.2.1.51, 4.2.1.91). Catalysed by cyclohexadienyl dehydratase: EOS98_09780; chorismate mutase / prephenate dehydratase: EOS98_05855.
3. Phenylpyruvate <=> L-Phenylalanine. L-Phenylalanine + 2-Oxoglutarate <=> Phenylpyruvate + L-Glutamate (R00694, EC 2.6.1.1, 2.6.1.57, 2.6.1.9). Catalysed by aspartate aminotransferase: EOS98_14375; histidinol-phosphate aminotransferase: EOS98_08630; aromatic-amino-acid transaminase: EOS98_21080.

Reaction sequence 68:
1. Chorismate <=> Prephenate. Reaction R01715 (EOS98_13150, EOS98_05855, EOS98_05845), as in step 1 of reaction sequence 67.
2. Prephenate <=> 3-(4-Hydroxyphenyl)pyruvate. Prephenate + NAD+ <=> 3-(4-Hydroxyphenyl)pyruvate + CO2 + NADH + H+ (R01728, EC 1.3.1.12). Catalysed by chorismate mutase / prephenate dehydrogenase: EOS98_05845.
3. 3-(4-Hydroxyphenyl)pyruvate <=> L-Tyrosine. L-Tyrosine + 2-Oxoglutarate <=> 3-(4-Hydroxyphenyl)pyruvate + L-Glutamate (R00734, EC 2.6.1.1, 2.6.1.57, 2.6.1.9). Catalysed by aspartate aminotransferase: EOS98_14375; histidinol-phosphate aminotransferase: EOS98_08630; aromatic-amino-acid transaminase: EOS98_21080.

Reaction sequence 69:
1. L-Glutamate <=> L-Glutamyl 5-phosphate. ATP + L-Glutamate <=> ADP + L-Glutamyl 5-phosphate (R00239, EC 2.7.2.11). Catalysed by glutamate 5-kinase: EOS98_17510.
2. L-Glutamyl 5-phosphate <=> L-Glutamate 5-semialdehyde. L-Glutamate 5-semialdehyde + Orthophosphate + NADP+ <=> L-Glutamyl 5-phosphate + NADPH + H+ (R03313, EC 1.2.1.41). Catalysed by glutamate-5-semialdehyde dehydrogenase: proA (EOS98_17505).
3. L-Glutamate 5-semialdehyde <=> (S)-1-Pyrroline-5-carboxylate. L-Glutamate 5-semialdehyde <=> (S)-1-Pyrroline-5-carboxylate + H2O (R03314). Non-enzymatic.
4. (S)-1-Pyrroline-5-carboxylate <=> L-Proline. L-Proline + NADP+ <=> (S)-1-Pyrroline-5-carboxylate + NADPH + H+ (R01251, EC 1.5.1.2). Catalysed by pyrroline-5-carboxylate reductase: EOS98_17175.

Reaction sequence 70:
1. alpha-D-Glucose <=> alpha-D-Glucose 6-phosphate. Reaction R01786 (EOS98_06955), as in step 1 of reaction sequence 11.
2. alpha-D-Glucose 6-phosphate <=> D-Glucose 1-phosphate. D-Glucose 1-phosphate <=> alpha-D-Glucose 6-phosphate (R00959, EC 5.4.2.2). Catalysed by phosphoglucomutase: EOS98_15630.
3. D-Glucose 1-phosphate <=> UDP-glucose. UTP + D-Glucose 1-phosphate <=> Diphosphate + UDP-glucose (R00289, EC 2.7.7.9). Catalysed by UTP--glucose-1-phosphate uridylyltransferase: galF (EOS98_08485), galU (EOS98_10485).

Reaction sequence 71:
1. Phosphatidate <=> CDP-diacylglycerol. CTP + Phosphatidate <=> Diphosphate + CDP-diacylglycerol (R01799, EC 2.7.7.41). Catalysed by phosphatidate cytidylyltransferase: EOS98_18095.
2. CDP-diacylglycerol <=> Phosphatidylserine. CDP-diacylglycerol + L-Serine <=> CMP + Phosphatidylserine (R01800, EC 2.7.8.8). Catalysed by CDP-diacylglycerol---serine O-phosphatidyltransferase: EOS98_05935.
3. Phosphatidylserine <=> Phosphatidylethanolamine. Phosphatidylserine <=> Phosphatidylethanolamine + CO2 (R02055, EC 4.1.1.65). Catalysed by phosphatidylserine decarboxylase: psd (EOS98_20505).

Reaction sequence 72:
1. Carbamoyl phosphate + L-Ornithine <=> L-Citrulline. Carbamoyl phosphate + L-Ornithine <=> Orthophosphate + L-Citrulline (R01398, EC 2.1.3.3). Catalysed by ornithine carbamoyltransferase: argF (EOS98_19880), argF (EOS98_19910).
2. L-Citrulline + L-Aspartate <=> N-(L-Arginino)succinate. ATP + L-Citrulline + L-Aspartate <=> AMP + Diphosphate + N-(L-Arginino)succinate (R01954, EC 6.3.4.5). Catalysed by argininosuccinate synthase: argG (EOS98_02835).
3. N-(L-Arginino)succinate <=> L-Arginine + Fumarate. N-(L-Arginino)succinate <=> Fumarate + L-Arginine (R01086, EC 4.3.2.1). Catalysed by argininosuccinate lyase: EOS98_21715.

Reaction sequence 73:
1. 6-Sulfo-beta-D-quinovose <=> 6-Deoxy-6-sulfo-D-fructose (R10765, EC 5.3.1.31). Catalysed by sulfoquinovose isomerase: EOS98_22220.
2. 6-Deoxy-6-sulfo-D-fructose <=> 6-Deoxy-6-sulfo-D-fructose 1-phosphate. ATP + 6-Deoxy-6-sulfo-D-fructose <=> ADP + 6-Deoxy-6-sulfo-D-fructose 1-phosphate (R10970, EC 2.7.1.184). Catalysed by sulfofructose kinase: EOS98_22205.
3. 6-Deoxy-6-sulfo-D-fructose 1-phosphate <=> (2S)-3-Sulfolactaldehyde. 6-Deoxy-6-sulfo-D-fructose 1-phosphate <=> Glycerone phosphate + (2S)-3-Sulfolactaldehyde (R10760, EC 4.1.2.57). Catalysed by sulfofructosephosphate aldolase: EOS98_22215.
4. (2S)-3-Sulfolactaldehyde <=> (2S)-2,3-Dihydroxypropane-1-sulfonate. (2S)-2,3-Dihydroxypropane-1-sulfonate + NAD+ <=> (2S)-3-Sulfolactaldehyde + NADH + H+ (R10719, EC 1.1.1.373). Catalysed by 4-hydroxybutyrate dehydrogenase / sulfolactaldehyde 3-reductase: EOS98_22210.

Reaction sequence 74:
1. D-Fructose 6-phosphate <=> D-Mannose 6-phosphate. D-Mannose 6-phosphate <=> D-Fructose 6-phosphate (R00772, EC 5.3.1.8). Catalysed by mannose-6-phosphate isomerase: EOS98_12115.
2. D-Mannose 6-phosphate <=> D-Mannose 1-phosphate (R01818, EC 5.4.2.8). Catalysed by phosphomannomutase: EOS98_08455, EOS98_08575.
3. D-Mannose 1-phosphate <=> GDP-mannose. GTP + D-Mannose 1-phosphate <=> Diphosphate + GDP-mannose (R00885, EC 2.7.7.13). Catalysed by mannose-1-phosphate guanylyltransferase: EOS98_08450, EOS98_08570.

Reaction sequence 75:
1. L-Serine <=> O-Acetyl-L-serine. L-Serine + Acetyl-CoA <=> O-Acetyl-L-serine + CoA (R00586, EC 2.3.1.30). Catalysed by serine O-acetyltransferase: EOS98_00740.
2. O-Acetyl-L-serine + Hydrogen sulfide <=> L-Cysteine. O-Acetyl-L-serine + Hydrogen sulfide <=> L-Cysteine + Acetate (R00897, EC 2.5.1.47). Catalysed by cysteine synthase: cysK (EOS98_06815), EOS98_16810.

Reaction sequence 76 (genes listed for only part of it):
1. Dimethylallyl diphosphate + Isopentenyl diphosphate <=> Geranyl diphosphate. Dimethylallyl diphosphate + Isopentenyl diphosphate <=> Diphosphate + Geranyl diphosphate (R01658, EC 2.5.1.1). Catalysed by farnesyl diphosphate synthase: EOS98_16995.
2. Geranyl diphosphate + Isopentenyl diphosphate <=> trans,trans-Farnesyl diphosphate. Geranyl diphosphate + Isopentenyl diphosphate <=> Diphosphate + trans,trans-Farnesyl diphosphate (R02003, EC 2.5.1.10). Catalysed by farnesyl diphosphate synthase: EOS98_16995.
3. trans,trans-Farnesyl diphosphate + Isopentenyl diphosphate <=> Geranylgeranyl diphosphate. Reaction R02061. No gene is listed for this step.

Reaction sequence 77:
1. L-Glutamate <=> gamma-L-Glutamyl-L-cysteine. ATP + L-Glutamate + L-Cysteine <=> ADP + Orthophosphate + gamma-L-Glutamyl-L-cysteine (R00894, EC 6.3.2.2). Catalysed by glutamate---cysteine ligase: gshA (EOS98_05425); glutamate---cysteine ligase / carboxylate-amine ligase: EOS98_16210.
2. gamma-L-Glutamyl-L-cysteine <=> Glutathione. ATP + gamma-L-Glutamyl-L-cysteine + Glycine <=> ADP + Orthophosphate + Glutathione (R00497, EC 6.3.2.3). Catalysed by glutathione synthase: EOS98_03890.

Reaction sequence 78:
1. Acetyl-CoA <=> Acetyl phosphate. Acetyl-CoA + Orthophosphate <=> CoA + Acetyl phosphate (R00230, EC 2.3.1.8). Catalysed by phosphotransacetylase: pta (EOS98_06635); phosphate acetyltransferase: EOS98_07330.
2. Acetyl phosphate <=> Acetate. ATP + Acetate <=> ADP + Acetyl phosphate (R00315, EC 2.7.2.1). Catalysed by acetate kinase: EOS98_07335.

Reaction sequence 79:
1. Starch <=> D-Glucose 1-phosphate. Starch + Orthophosphate <=> Amylose + D-Glucose 1-phosphate (R02111, EC 2.4.1.1). Catalysed by glycogen phosphorylase: EOS98_01640, EOS98_01705; 4-alpha-glucanotransferase: EOS98_01710; glycogen debranching enzyme: glgX (EOS98_01625).
2. D-Glucose 1-phosphate <=> D-Glucose 6-phosphate (R08639, EC 5.4.2.2). Catalysed by phosphoglucomutase: EOS98_15630.

Reaction sequence 80:
1. L-Proline <=> (S)-1-Pyrroline-5-carboxylate. L-Proline + Quinone <=> (S)-1-Pyrroline-5-carboxylate + Hydroquinone (R01253, EC 1.5.5.2). Catalysed by RHH-type transcriptional regulator, proline utilization regulon repressor / proline dehydrogenase / delta 1-pyrroline-5-carboxylate dehydrogenase: EOS98_13985.
2. (S)-1-Pyrroline-5-carboxylate <=> L-Glutamate 5-semialdehyde. L-Glutamate 5-semialdehyde <=> (S)-1-Pyrroline-5-carboxylate + H2O (R03314). Non-enzymatic.
3. L-Glutamate 5-semialdehyde <=> L-Glutamate. L-Glutamate 5-semialdehyde + NADP+ + H2O <=> L-Glutamate + NADPH + H+ (R13148, EC 1.2.1.88). Catalysed by RHH-type transcriptional regulator, proline utilization regulon repressor / proline dehydrogenase / delta 1-pyrroline-5-carboxylate dehydrogenase: EOS98_13985.

Reaction sequence 81:
1. GDP-mannose <=> GDP-4-dehydro-6-deoxy-D-mannose. GDP-mannose <=> GDP-4-dehydro-6-deoxy-D-mannose + H2O (R00888, EC 4.2.1.47). Catalysed by GDPmannose 4,6-dehydratase: gmd (EOS98_08430).
2. GDP-4-dehydro-6-deoxy-D-mannose <=> GDP-L-fucose. GDP-L-fucose + NADP+ <=> GDP-4-dehydro-6-deoxy-D-mannose + NADPH + H+ (R05692, EC 1.1.1.271). Catalysed by GDP-L-fucose synthase: EOS98_08435.

Reaction sequence 82:
1. UDP-N-acetyl-alpha-D-glucosamine <=> UDP-N-acetyl-D-mannosamine (R00420, EC 5.1.3.14). Catalysed by UDP-N-acetylglucosamine 2-epimerase (non-hydrolysing): EOS98_22735.
2. UDP-N-acetyl-D-mannosamine <=> UDP-N-acetyl-D-mannosaminouronate. UDP-N-acetyl-D-mannosamine + 2 NAD+ + H2O <=> UDP-N-acetyl-D-mannosaminouronate + 2 NADH + 2 H+ (R03317, EC 1.1.1.336). Catalysed by UDP-N-acetyl-D-mannosaminuronic acid dehydrogenase: EOS98_22730.

Reaction sequence 83:
1. Uroporphyrinogen III <=> Precorrin 2. Reaction R03194 (cobA, EOS98_22655), as in step 6 of reaction sequence 23.
2. Precorrin 2 <=> Sirohydrochlorin. Reaction R03947 (cobA), as in step 7 of reaction sequence 23.
3. Sirohydrochlorin <=> Cobalt-sirohydrochlorin. Sirohydrochlorin + Cobalt ion <=> Cobalt-sirohydrochlorin + 2 H+ (R05807, EC 4.99.1.3). Catalysed by sirohydrochlorin cobaltochelatase: EOS98_08885.
4. Cobalt-sirohydrochlorin <=> Cobalt-factor III. Cobalt-sirohydrochlorin + S-Adenosyl-L-methionine <=> Cobalt-factor III + S-Adenosyl-L-homocysteine (R05808, EC 2.1.1.151). Catalysed by precorrin-2/cobalt-factor-2 C20-methyltransferase: EOS98_08890.
5. Cobalt-factor III <=> Cobalt-precorrin 4. S-Adenosyl-L-methionine + Cobalt-factor III + Reduced acceptor <=> S-Adenosyl-L-homocysteine + Cobalt-precorrin 4 + Acceptor (R11580, EC 2.1.1.272). Catalysed by precorrin-3B C17-methyltransferase / cobalt-factor III methyltransferase: EOS98_08875.
6. Cobalt-precorrin 4 <=> Cobalt-precorrin 5A. Cobalt-precorrin 4 + S-Adenosyl-L-methionine <=> Cobalt-precorrin 5A + S-Adenosyl-L-homocysteine (R05810, EC 2.1.1.271). Catalysed by precorrin-4/cobalt-precorrin-4 C11-methyltransferase: EOS98_08865.
7. Cobalt-precorrin 5A <=> Cobalt-precorrin 5B. Cobalt-precorrin 5A + H2O <=> Cobalt-precorrin 5B + Acetaldehyde (R07772, EC 3.7.1.12). Catalysed by cobalt-precorrin 5A hydrolase: cbiG (EOS98_08870).
8. Cobalt-precorrin 5B <=> Cobalt-precorrin 6. Cobalt-precorrin 5B + S-Adenosyl-L-methionine <=> Cobalt-precorrin 6 + S-Adenosyl-L-homocysteine (R07773, EC 2.1.1.195). Catalysed by cobalt-precorrin-5B (C1)-methyltransferase: EOS98_08850.
9. Cobalt-precorrin 6 <=> Cobalt-dihydro-precorrin 6. Cobalt-precorrin 6 + NADH + H+ <=> Cobalt-dihydro-precorrin 6 + NAD+ (R05812, EC 1.3.1.106). Catalysed by precorrin-6A/cobalt-precorrin-6A reductase: EOS98_08880.
10. Cobalt-dihydro-precorrin 6 <=> Cobalt-precorrin 7. Cobalt-dihydro-precorrin 6 + S-Adenosyl-L-methionine <=> Cobalt-precorrin 7 + S-Adenosyl-L-homocysteine + CO2 (R07774, EC 2.1.1.196). Catalysed by cobalt-precorrin-6B (C15)-methyltransferase: EOS98_08860.
11. Cobalt-precorrin 7 <=> Cobalt-precorrin 8. Cobalt-precorrin 7 + S-Adenosyl-L-methionine <=> Cobalt-precorrin 8 + S-Adenosyl-L-homocysteine (R07775, EC 2.1.1.289). Catalysed by cobalt-precorrin-7 (C5)-methyltransferase: EOS98_08855.
12. Cobalt-precorrin 8 <=> Cobyrinate (R05814, EC 5.4.99.60). Catalysed by precorrin-8X/cobalt-precorrin-8 methylmutase: EOS98_08845.
13. Cobyrinate <=> Cob(II)yrinate a,c diamide. Cobyrinate + 2 L-Glutamine + 2 ATP + 2 H2O <=> Cob(II)yrinate a,c diamide + 2 L-Glutamate + 2 ADP + 2 Orthophosphate (R05815, EC 6.3.5.11). Catalysed by cobyrinic acid a,c-diamide synthase: EOS98_08835.

Reaction sequence 84 (genes listed for only part of it):
1. CO2 + D-Ribulose 1,5-bisphosphate <=> 3-Phospho-D-glycerate. Reaction R00024. No gene is listed for this step.
2. 3-Phospho-D-glycerate <=> 3-Phospho-D-glyceroyl phosphate. Reaction R01512 (EOS98_04030), as in step 7 of reaction sequence 11.
3. 3-Phospho-D-glyceroyl phosphate <=> D-Glyceraldehyde 3-phosphate. Reaction R01061 (EOS98_13020), as in step 6 of reaction sequence 11.
4. D-Glyceraldehyde 3-phosphate <=> Glycerone phosphate. Reaction R01015 (EOS98_21905), as in step 5 of reaction sequence 11.
5. D-Glyceraldehyde 3-phosphate + Glycerone phosphate <=> D-Fructose 1,6-bisphosphate. Reaction R01068 (EOS98_04035, EOS98_08265), as in step 4 of reaction sequence 11.
6. D-Fructose 1,6-bisphosphate <=> D-Fructose 6-phosphate. Reaction R00762 (glpX, EOS98_20160), as in step 8 of reaction sequence 22.
7. D-Fructose 6-phosphate + D-Glyceraldehyde 3-phosphate <=> D-Erythrose 4-phosphate + D-Xylulose 5-phosphate. Reaction R01067 (tkt, EOS98_07315, EOS98_07320, EOS98_15050, EOS98_15055), as in step 8 of reaction sequence 5.
8. D-Erythrose 4-phosphate + Glycerone phosphate <=> Sedoheptulose 1,7-bisphosphate. Sedoheptulose 1,7-bisphosphate <=> Glycerone phosphate + D-Erythrose 4-phosphate (R01829, EC 4.1.2.13). Catalysed by fructose-bisphosphate aldolase, class II: EOS98_04035; fructose-bisphosphate aldolase, class I: EOS98_08265.
9. From the product of step 7: D-Erythrose 4-phosphate + D-Fructose 6-phosphate <=> Sedoheptulose 7-phosphate + D-Glyceraldehyde 3-phosphate. Reaction R08575 (tal), as in step 7 of reaction sequence 5.
10. From the product of step 8: Sedoheptulose 1,7-bisphosphate <=> Sedoheptulose 7-phosphate. Reaction R01845. No gene is listed for this step.
11. Sedoheptulose 7-phosphate + D-Glyceraldehyde 3-phosphate <=> D-Ribose 5-phosphate + D-Xylulose 5-phosphate. Reaction R01641 (tkt, EOS98_07315, EOS98_07320, EOS98_15050, EOS98_15055), as in step 6 of reaction sequence 5.
12. D-Ribose 5-phosphate <=> D-Ribulose 5-phosphate. Reaction R01056 (rpiA), as in step 5 of reaction sequence 5.
13. From the product of step 11: D-Xylulose 5-phosphate <=> D-Ribulose 5-phosphate. Reaction R01529 (EOS98_01865, EOS98_21910), as in step 4 of reaction sequence 5.
14. D-Ribulose 5-phosphate <=> D-Ribulose 1,5-bisphosphate. ATP + D-Ribulose 5-phosphate <=> ADP + D-Ribulose 1,5-bisphosphate (R01523, EC 2.7.1.19). Catalysed by phosphoribulokinase: EOS98_01955.

Reaction sequence 85 (genes listed for only part of it):
1. Acetyl-CoA <=> Pyruvate. Reaction R01196 (nifJ), as in the alternative to steps 1-3 of reaction sequence 60. Alternatively: Reaction R10866 (nifJ), as in the alternative to steps 1-3 of reaction sequence 60.
2. Pyruvate <=> Phosphoenolpyruvate. ATP + Pyruvate + H2O <=> AMP + Phosphoenolpyruvate + Orthophosphate (R00199, EC 2.7.9.2). Catalysed by pyruvate, water dikinase: EOS98_12725.
3. Phosphoenolpyruvate <=> Oxaloacetate. Orthophosphate + Oxaloacetate <=> H2O + Phosphoenolpyruvate + CO2 (R00345, EC 4.1.1.31). Catalysed by phosphoenolpyruvate carboxylase: EOS98_21745.
4. Oxaloacetate <=> (S)-Malate. Reaction R00342 (EOS98_02490), as in step 10 of reaction sequence 6.
5. (S)-Malate <=> Fumarate. Reaction R01082 (fumD, EOS98_12110, EOS98_20805, EOS98_15365, EOS98_15370, fumC), as in step 9 of reaction sequence 6.
6. Fumarate <=> Succinate. Reaction R02164 (EOS98_15510, EOS98_15505, EOS98_15520, EOS98_15515, EOS98_20525, EOS98_20530, frdC, frdD), as in step 8 of reaction sequence 6.
7. Succinate <=> Succinyl-CoA. Reaction R00405 (sucD, EOS98_15490), as in step 7 of reaction sequence 6.
8. Succinyl-CoA <=> 2-Oxoglutarate. Reaction R01197. No gene is listed for this step.
9. 2-Oxoglutarate <=> Isocitrate. Reaction R00267 (EOS98_13360), as in step 3 of reaction sequence 6.
10. Isocitrate <=> cis-Aconitate. Reaction R01900 (acnA, acnB), as in step 2 of reaction sequence 6.
11. cis-Aconitate <=> Citrate. Reaction R01325 (acnA, acnB), as in step 2 of reaction sequence 6.
12. Citrate <=> (3S)-Citryl-CoA. Reaction R01322. No gene is listed for this step.
13. (3S)-Citryl-CoA <=> Oxaloacetate + Acetyl-CoA. Reaction R00354. No gene is listed for this step.

Reaction sequence 86 (genes listed for only part of it):
1. Uroporphyrinogen III <=> Precorrin 2. Reaction R03194 (cobA, EOS98_22655), as in step 6 of reaction sequence 23.
2. Precorrin 2 <=> Precorrin 3A. S-Adenosyl-L-methionine + Precorrin 2 <=> S-Adenosyl-L-homocysteine + Precorrin 3A + H+ (R03948, EC 2.1.1.130). Catalysed by precorrin-2/cobalt-factor-2 C20-methyltransferase: EOS98_08890.
3. Precorrin 3A <=> Precorrin 3B. Reaction R05217. No gene is listed for this step.
4. Precorrin 3B <=> Precorrin 4. S-Adenosyl-L-methionine + Precorrin 3B <=> S-Adenosyl-L-homocysteine + Precorrin 4 (R05180, EC 2.1.1.131). Catalysed by precorrin-3B C17-methyltransferase / cobalt-factor III methyltransferase: EOS98_08875.
5. Precorrin 4 <=> Precorrin 5. S-Adenosyl-L-methionine + Precorrin 4 <=> S-Adenosyl-L-homocysteine + Precorrin 5 (R05181, EC 2.1.1.133). Catalysed by precorrin-4/cobalt-precorrin-4 C11-methyltransferase: EOS98_08865.
6. Precorrin 5 <=> Precorrin 6X. Reaction R05219. No gene is listed for this step.
7. Precorrin 6X <=> Precorrin 6Y. Precorrin 6Y + NADP+ <=> Precorrin 6X + NADPH + H+ (R05150, EC 1.3.1.54). Catalysed by precorrin-6A/cobalt-precorrin-6A reductase: EOS98_08880.
8. Precorrin 6Y <=> Precorrin 8X. Reaction R05149. No gene is listed for this step.
9. Precorrin 8X <=> Hydrogenobyrinate (R05177, EC 5.4.99.61). Catalysed by precorrin-8X/cobalt-precorrin-8 methylmutase: EOS98_08845.
10. Hydrogenobyrinate <=> Hydrogenobyrinate a,c diamide. Hydrogenobyrinate + 2 L-Glutamine + 2 ATP + 2 H2O <=> Hydrogenobyrinate a,c diamide + 2 Orthophosphate + 2 L-Glutamate + 2 ADP (R05224, EC 6.3.5.9). Catalysed by cobyrinic acid a,c-diamide synthase: EOS98_08835.
11. Hydrogenobyrinate a,c diamide <=> Cob(II)yrinate a,c diamide. Hydrogenobyrinate a,c diamide + Cobalt ion + ATP + H2O <=> Cob(II)yrinate a,c diamide + Orthophosphate + ADP + H+ (R05227, EC 6.6.1.2). Catalysed by cobaltochelatase CobS: EOS98_23820.

Reaction sequence 87 (genes listed for only part of it):
1. D-Galacturonate <=> D-Tagaturonate (R01983, EC 5.3.1.12). Catalysed by glucuronate isomerase: EOS98_03635.
2. D-Tagaturonate <=> D-Altronate. Reaction R02555. No gene is listed for this step.
3. D-Altronate <=> 2-Dehydro-3-deoxy-D-gluconate. D-Altronate <=> 2-Dehydro-3-deoxy-D-gluconate + H2O (R01540, EC 4.2.1.7). Catalysed by altronate dehydratase small subunit: EOS98_15875; altronate dehydratase large subunit: EOS98_15870.
4. 2-Dehydro-3-deoxy-D-gluconate <=> 2-Dehydro-3-deoxy-6-phospho-D-gluconate. Reaction R01541 (EOS98_01245), as in step 4 of reaction sequence 40.
5. 2-Dehydro-3-deoxy-6-phospho-D-gluconate <=> Pyruvate + D-Glyceraldehyde 3-phosphate. Reaction R05605 (eda, EOS98_00360), as in step 5 of reaction sequence 40.

Reaction sequence 88 (genes listed for only part of it):
1. AMP <=> IMP. Reaction R00181. No gene is listed for this step.
2. IMP <=> Inosine. IMP + H2O <=> Inosine + Orthophosphate (R01126, EC 3.1.3.5, 3.1.3.-). Catalysed by 5'-nucleotidase: EOS98_15715; 5'/3'-nucleotidase: surE (EOS98_04860); 5'-nucleotidase / UDP-sugar diphosphatase: EOS98_16625; GMP/IMP 5'-nucleotidase: EOS98_01795.
3. From the substrate of step 1: AMP <=> Adenosine. AMP + H2O <=> Adenosine + Orthophosphate (R00183, EC 3.1.3.5). Catalysed by 5'-nucleotidase: EOS98_15715; 5'/3'-nucleotidase: surE; 5'-nucleotidase / UDP-sugar diphosphatase: EOS98_16625.
4. Adenosine <=> Inosine. Adenosine + H2O <=> Inosine + Ammonia (R01560, EC 3.5.4.4). Catalysed by adenosine deaminase: EOS98_12140; purine-nucleoside/S-methyl-5'-thioadenosine phosphorylase / adenosine deaminase: pgeF (EOS98_05885).
5. Inosine <=> Hypoxanthine. Inosine + Orthophosphate <=> Hypoxanthine + alpha-D-Ribose 1-phosphate (R01863, EC 2.4.2.1). Catalysed by purine-nucleoside phosphorylase: xapA (EOS98_06855); purine-nucleoside phosphorylase: deoD (EOS98_19400); purine-nucleoside/S-methyl-5'-thioadenosine phosphorylase / adenosine deaminase: pgeF; purine/pyrimidine-nucleoside phosphorylase: ppnP (EOS98_17150).
6. Hypoxanthine <=> Xanthine. Reaction R01768 or R01769. No gene is listed for this step.
7. Xanthine <=> Urate. Reaction R02103 or R02107. No gene is listed for this step.

Reaction sequence 89 (genes listed for only part of it):
1. L-Glutamate <=> 4-Aminobutanoate. Reaction R00261. No gene is listed for this step.
2. 4-Aminobutanoate <=> Succinate semialdehyde. 4-Aminobutanoate + 2-Oxoglutarate <=> Succinate semialdehyde + L-Glutamate (R01648, EC 2.6.1.19). Catalysed by 4-aminobutyrate aminotransferase / (S)-3-amino-2-methylpropionate transaminase / 5-aminovalerate transaminase: EOS98_05585.
3. Succinate semialdehyde <=> Succinate. Succinate semialdehyde + NAD+ + H2O <=> Succinate + NADH + H+ (R00713, EC 1.2.1.16, 1.2.1.24). Catalysed by succinate-semialdehyde dehydrogenase / glutarate-semialdehyde dehydrogenase: EOS98_05590, EOS98_19595; succinate-semialdehyde dehydrogenase: EOS98_11810. Alternatively: Succinate semialdehyde + NADP+ + H2O <=> Succinate + NADPH + H+ (R00714, EC 1.2.1.16, 1.2.1.79). Catalysed by succinate-semialdehyde dehydrogenase / glutarate-semialdehyde dehydrogenase: EOS98_05590, EOS98_19595; succinate-semialdehyde dehydrogenase: EOS98_11810.

Reaction sequence 90 (genes listed for only part of it):
1. Tetrahydrofolate <=> 5,10-Methylenetetrahydrofolate. 5,10-Methylenetetrahydrofolate + Glycine + H2O <=> Tetrahydrofolate + L-Serine (R00945, EC 2.1.2.1). Catalysed by glycine hydroxymethyltransferase: EOS98_06170.
2. 5,10-Methylenetetrahydrofolate <=> 5,10-Methenyltetrahydrofolate. 5,10-Methylenetetrahydrofolate + NADP+ <=> 5,10-Methenyltetrahydrofolate + NADPH (R01220, EC 1.5.1.5). Catalysed by methylenetetrahydrofolate dehydrogenase (NADP+) / methenyltetrahydrofolate cyclohydrolase: folD (EOS98_16390).
3. 5,10-Methenyltetrahydrofolate <=> 10-Formyltetrahydrofolate. 5,10-Methenyltetrahydrofolate + H2O <=> 10-Formyltetrahydrofolate + H+ (R01655, EC 3.5.4.9). Catalysed by methylenetetrahydrofolate dehydrogenase (NADP+) / methenyltetrahydrofolate cyclohydrolase: folD.
4. 10-Formyltetrahydrofolate <=> Tetrahydrofolate. Reaction R00943. No gene is listed for this step.

Reaction sequence 91 (genes listed for only part of it):
1. Pyruvate <=> (R)-2-Methylmalate. Reaction R07399. No gene is listed for this step.
2. (R)-2-Methylmalate <=> 2-Methylmaleate. (R)-2-Methylmalate <=> 2-Methylmaleate + H2O (R03896, EC 4.2.1.35). Catalysed by 3-isopropylmalate/(R)-2-methylmalate dehydratase large subunit: leuC; 3-isopropylmalate/(R)-2-methylmalate dehydratase small subunit: leuD.
3. 2-Methylmaleate <=> D-erythro-3-Methylmalate. 2-Methylmaleate + H2O <=> D-erythro-3-Methylmalate (R03898, EC 4.2.1.35). Catalysed by 3-isopropylmalate/(R)-2-methylmalate dehydratase large subunit: leuC; 3-isopropylmalate/(R)-2-methylmalate dehydratase small subunit: leuD.
4. D-erythro-3-Methylmalate <=> 2-Oxobutanoate. 2-Oxobutanoate + CO2 + NADH + H+ <=> D-erythro-3-Methylmalate + NAD+ (R00994, EC 1.1.1.85). Catalysed by 3-isopropylmalate dehydrogenase: leuB.

Reaction sequence 92 (genes listed for only part of it):
1. L-Methionine <=> S-Adenosyl-L-methionine. Orthophosphate + Diphosphate + S-Adenosyl-L-methionine <=> ATP + L-Methionine + H2O (R00177, EC 2.5.1.6). Catalysed by S-adenosylmethionine synthetase: metK (EOS98_03915).
2. S-Adenosyl-L-methionine <=> S-Adenosyl-L-homocysteine. Reaction R10404. No gene is listed for this step.
3. S-Adenosyl-L-homocysteine <=> S-Ribosyl-L-homocysteine. S-Adenosyl-L-homocysteine + H2O <=> S-Ribosyl-L-homocysteine + Adenine (R00194, EC 3.2.2.9). Catalysed by adenosylhomocysteine nucleosidase: mtnN (EOS98_18170).
4. S-Ribosyl-L-homocysteine <=> L-Homocysteine. S-Ribosyl-L-homocysteine <=> (S)-4,5-Dihydroxypentane-2,3-dione + L-Homocysteine (R01291, EC 4.4.1.21). Catalysed by S-ribosylhomocysteine lyase: EOS98_05430.
5. L-Homocysteine <=> L-Cystathionine. Reaction R10305. No gene is listed for this step.
6. L-Cystathionine <=> L-Cysteine. Reaction R01001. No gene is listed for this step.

Reaction sequence 93 (genes listed for only part of it):
1. GMP <=> Guanosine. GMP + H2O <=> Guanosine + Orthophosphate (R01227, EC 3.1.3.5, 3.1.3.-). Catalysed by 5'-nucleotidase: EOS98_15715; 5'/3'-nucleotidase: surE; 5'-nucleotidase / UDP-sugar diphosphatase: EOS98_16625; GMP/IMP 5'-nucleotidase: EOS98_01795.
2. Guanosine <=> Guanine. Guanosine + Orthophosphate <=> Guanine + alpha-D-Ribose 1-phosphate (R02147, EC 2.4.2.1). Catalysed by purine-nucleoside phosphorylase: xapA; purine-nucleoside phosphorylase: deoD; purine-nucleoside/S-methyl-5'-thioadenosine phosphorylase / adenosine deaminase: pgeF; purine/pyrimidine-nucleoside phosphorylase: ppnP.
3. Guanine <=> Xanthine. Reaction R01676. No gene is listed for this step.
4. Xanthine <=> Urate. Reaction R02103 or R02107. No gene is listed for this step.

Reaction sequence 94 (genes listed for only part of it):
1. Sedoheptulose 7-phosphate <=> D-glycero-alpha-D-manno-Heptose 7-phosphate (R09769, EC 5.3.1.28). Catalysed by D-sedoheptulose 7-phosphate isomerase: EOS98_17565.
2. D-glycero-alpha-D-manno-Heptose 7-phosphate <=> D-glycero-alpha-D-manno-Heptose 1,7-bisphosphate. Reaction R09770. No gene is listed for this step.
3. D-glycero-alpha-D-manno-Heptose 1,7-bisphosphate <=> D-glycero-alpha-D-manno-Heptose 1-phosphate. D-glycero-alpha-D-manno-Heptose 1,7-bisphosphate + H2O <=> D-glycero-alpha-D-manno-Heptose 1-phosphate + Orthophosphate (R09771, EC 3.1.3.83). Catalysed by D-glycero-D-manno-heptose 1,7-bisphosphate phosphatase: EOS98_17965.
4. D-glycero-alpha-D-manno-Heptose 1-phosphate <=> GDP-D-glycero-alpha-D-manno-heptose. Reaction R09772. No gene is listed for this step.

Further reactions:
3-Oxopropanoate <=> 3-Hydroxypropanoate. 3-Hydroxypropanoate + NADP+ <=> 3-Oxopropanoate + NADPH + H+ (R09289, EC 1.1.1.-). Catalysed by 3-hydroxy acid dehydrogenase / malonic semialdehyde reductase: ydfG (EOS98_11885).
3-Hydroxypropionyl-CoA <=> Propenoyl-CoA. 3-Hydroxypropionyl-CoA <=> Propenoyl-CoA + H2O (R03045, EC 4.2.1.17). Catalysed by 3-hydroxyacyl-CoA dehydrogenase / enoyl-CoA hydratase / 3-hydroxybutyryl-CoA epimerase: fadJ; 3-hydroxyacyl-CoA dehydrogenase / enoyl-CoA hydratase / 3-hydroxybutyryl-CoA epimerase / enoyl-CoA isomerase: fadB.
Propenoyl-CoA <=> Propanoyl-CoA. Propanoyl-CoA + NADP+ <=> Propenoyl-CoA + NADPH + H+ (R00919, EC 1.3.1.-). Catalysed by acrylyl-CoA reductase (NADPH): EOS98_02400.
(3S)-Citramalyl-CoA <=> Acetyl-CoA + Pyruvate (R00237, EC 4.1.3.25). Catalysed by (S)-citramalyl-CoA lyase: EOS98_03720.
Acetaldehyde <=> Acetyl-CoA. Acetaldehyde + CoA + NAD+ <=> Acetyl-CoA + NADH + H+ (R00228, EC 1.2.1.10). Catalysed by aldehyde dehydrogenase: EOS98_06650; acetaldehyde dehydrogenase / alcohol dehydrogenase: EOS98_10500, EOS98_15045.
Propanal <=> Propanoyl-CoA. Propanal + NAD+ + CoA <=> Propanoyl-CoA + NADH + H+ (R09097, EC 1.2.1.87). Catalysed by propionaldehyde dehydrogenase: EOS98_08755.
3-Oxo-OPC8-CoA <=> OPC6-CoA. OPC6-CoA + Acetyl-CoA <=> CoA + 3-Oxo-OPC8-CoA (R07891, EC 2.3.1.16). Catalysed by acetyl-CoA acyltransferase: fadI, fadA.
3-Oxo-OPC6-CoA <=> OPC4-CoA. OPC4-CoA + Acetyl-CoA <=> CoA + 3-Oxo-OPC6-CoA (R07895, EC 2.3.1.16). Catalysed by acetyl-CoA acyltransferase: fadI, fadA.
3-Oxo-OPC4-CoA <=> (+)-7-Isojasmonic acid CoA. (+)-7-Isojasmonic acid CoA + Acetyl-CoA <=> CoA + 3-Oxo-OPC4-CoA (R07899, EC 2.3.1.16). Catalysed by acetyl-CoA acyltransferase: fadI, fadA.
2-Oxoglutarate <=> L-Glutamate. L-Glutamate + NADP+ + H2O <=> 2-Oxoglutarate + Ammonia + NADPH + H+ (R00248, EC 1.4.1.13, 1.4.1.3, 1.4.1.4). Catalysed by glutamate dehydrogenase (NAD(P)+): EOS98_10240; glutamate dehydrogenase (NADP+): EOS98_12975; glutamate synthase (NADPH) large chain: EOS98_02630; glutamate synthase (NADPH) small chain: EOS98_02625.
5'-Methylthioadenosine <=> 5-Methylthio-D-ribose. 5'-Methylthioadenosine + H2O <=> Adenine + 5-Methylthio-D-ribose (R01401, EC 3.2.2.9). Catalysed by adenosylhomocysteine nucleosidase: mtnN.
5'-Methylthioadenosine <=> S-Methyl-5-thio-D-ribose 1-phosphate. 5'-Methylthioadenosine + Orthophosphate <=> Adenine + S-Methyl-5-thio-D-ribose 1-phosphate (R01402, EC 2.4.2.28). Catalysed by purine-nucleoside/S-methyl-5'-thioadenosine phosphorylase / adenosine deaminase: pgeF.
4-Methylthio-2-oxobutanoic acid <=> L-Methionine. 4-Methylthio-2-oxobutanoic acid + L-Glutamate <=> L-Methionine + 2-Oxoglutarate (R07396, EC 2.6.1.57). Catalysed by aromatic-amino-acid transaminase: EOS98_21080.
trans-Anhydromevalonate 5-phosphate <=> Isopentenyl phosphate. trans-Anhydromevalonate 5-phosphate <=> Isopentenyl phosphate + CO2 (R12895, EC 4.1.1.126). Catalysed by flavin prenyltransferase: EOS98_04890, EOS98_07230.
L-Lysine <=> D-Lysine (R00460, EC 5.1.1.10). Catalysed by amino-acid racemase: EOS98_04340.
2-Oxoadipate <=> (R)-2-Hydroxyglutarate. 2-Oxoadipate + Oxygen <=> (R)-2-Hydroxyglutarate + CO2 (R13011, EC 1.13.11.93). Catalysed by 2-oxoadipate dioxygenase/decarboxylase: EOS98_11240.
(R)-2-Hydroxyglutarate <=> 2-Oxoglutarate (R13036, EC 1.1.-.-). Catalysed by (R)-2-hydroxyglutarate dehydrogenase: EOS98_12645.
Hydroxypyruvate <=> D-Glycerate. D-Glycerate + NAD+ <=> Hydroxypyruvate + NADH + H+ (R01388, EC 1.1.1.81). Catalysed by glyoxylate/hydroxypyruvate/2-ketogluconate reductase: EOS98_01050; glyoxylate/hydroxypyruvate reductase: ghrA (EOS98_13915).
D-Glycerate <=> 2-Phospho-D-glycerate. D-Glycerate + ATP <=> 2-Phospho-D-glycerate + ADP (R08572, EC 2.7.1.165). Catalysed by glycerate 2-kinase: garK (EOS98_03020), EOS98_04645, EOS98_06505, glxK (EOS98_16475).
2-Phosphoglycolate <=> Glycolate. 2-Phosphoglycolate + H2O <=> Glycolate + Orthophosphate (R01334, EC 3.1.3.18). Catalysed by phosphoglycolate phosphatase: EOS98_01870.
Hydroxypyruvate <=> D-Glycerate. D-Glycerate + NADP+ <=> Hydroxypyruvate + NADPH + H+ (R01392, EC 1.1.1.79, 1.1.1.81). Catalysed by glyoxylate/hydroxypyruvate/2-ketogluconate reductase: EOS98_01050; glyoxylate/hydroxypyruvate reductase: ghrA.

This pathway is Metabolic pathways - Salmonella sp. SSDFZ69.
KEGG pathway salz01100
